Enterococcus faecium 504 (maitevs/proyecto_redes): Transport
Organism: Enterococcus faecium 504
69 reactions and 136 genes.
The model file names no subsystems; reactions are grouped by the subsystem or pathway that their identifiers have in BiGG, VMH, KEGG or MetaCyc, so a group may be only a fragment of its pathway.

reaction | equation | compartment | EC | gene rule | PMID
D-Alanine Transport via Proton Symport | D-alanine [extracellular] + Proton [extracellular] <=> D-alanine [cytosol] + Proton [cytosol] | several | - | (HMPREF1347_RS11945 or HMPREF1347_RS07065) or ((HMPREF1347_RS07065 or HMPREF1347_RS11945) and unknown gene) | -
N-Acetyl-D-glucosamine transport via PEP:Pyr PTS | N-acetyl-D-glucosamine [extracellular] + Phosphoenolpyruvate [cytosol] => N-acetyl-D-glucosamine 6-phosphate(2-) [cytosol] + Pyruvate [cytosol] | several | - | HMPREF1347_RS08035 and HMPREF1347_RS14845 and unknown gene and HMPREF1347_RS14845 | -
Arbutin transport via PEP:Pyr PTS | Arbutin [extracellular] + Phosphoenolpyruvate [cytosol] => Arbutin 6-phosphate [cytosol] + Pyruvate [cytosol] | several | - | (HMPREF1347_RS13910 or HMPREF1347_RS07805) and (HMPREF1347_RS13910 or HMPREF1347_RS07805) and HMPREF1347_RS08035 and (HMPREF1347_RS07805 or HMPREF1347_RS13910) and unknown gene | -
D-fructose transport via PEP:Pyr PTS | D-Fructose [extracellular] + Phosphoenolpyruvate [cytosol] => D-Fructose 1-phosphate [cytosol] + Pyruvate [cytosol] | several | - | HMPREF1347_RS08035 and (HMPREF1347_RS13330 or HMPREF1347_RS04525) and (HMPREF1347_RS04525 or HMPREF1347_RS13330) and unknown gene and (HMPREF1347_RS13330 or HMPREF1347_RS04525 or HMPREF1347_RS04530) | -
Galactitol transport via PEP:Pyr PTS | Galactitol [extracellular] + Phosphoenolpyruvate [cytosol] => Galactitol 1-phosphate [cytosol] + Pyruvate [cytosol] | several | - | HMPREF1347_RS15110 and unknown gene and HMPREF1347_RS15105 and HMPREF1347_RS08035 and HMPREF1347_RS15100 | -
D-glucosamine transport via PEP:Pyr PTS | D-Glucosamine [extracellular] + Phosphoenolpyruvate [cytosol] => D-Glucosamine 6-phosphate [cytosol] + Pyruvate [cytosol] | several | - | HMPREF1347_RS08035 and unknown gene | -
D-glucose transport via PEP:Pyr PTS | D-glucose [extracellular] + Phosphoenolpyruvate [cytosol] => D-Glucose 6-phosphate [cytosol] + Pyruvate [cytosol] | several | - | (unknown gene and HMPREF1347_RS08035 and unknown genes or ((HMPREF1347_RS13015 or HMPREF1347_RS09400) and (HMPREF1347_RS09400 or HMPREF1347_RS13015)) | -
Heme transport via ABC system | ATP-energy [cytosol] + Water [cytosol] + Protoheme [extracellular] => ADP [cytosol] + Proton [cytosol] + Protoheme [cytosol] + Hydrogenphosphate [cytosol] | several | 3.6.3.41 | - | -
Maltose transport via PEP:Pyr PTS | Maltose [extracellular] + Phosphoenolpyruvate [cytosol] => Maltose 6-phosphate [cytosol] + Pyruvate [cytosol] | several | - | HMPREF1347_RS08035 and (HMPREF1347_RS09400 or HMPREF1347_RS13015) and (HMPREF1347_RS13015 or HMPREF1347_RS09400) and unknown gene | -
D-mannose transport via PEP:Pyr PTS | D-Mannose [extracellular] + Phosphoenolpyruvate [cytosol] => D-Mannose 6-phosphate [cytosol] + Pyruvate [cytosol] | several | - | (HMPREF1347_RS12495 or HMPREF1347_RS04835) or ((HMPREF1347_RS04840 or HMPREF1347_RS12490) and HMPREF1347_RS08035 and (HMPREF1347_RS12485 or HMPREF1347_RS04845 or HMPREF1347_RS12480) and unknown gene and (HMPREF1347_RS04850 or HMPREF1347_RS12485)) | -
Mannitol transport via PEP:Pyr PTS | D-Mannitol [extracellular] + Phosphoenolpyruvate [cytosol] => D-Mannitol 1-phosphate [cytosol] + Pyruvate [cytosol] | several | - | (HMPREF1347_RS07130 or HMPREF1347_RS05240 or HMPREF1347_RS12350 or HMPREF1347_RS05260) and unknown gene and HMPREF1347_RS08035 and (HMPREF1347_RS05255 or HMPREF1347_RS05230) and (HMPREF1347_RS05255 or HMPREF1347_RS05230) | -
Putrescine-ABC transport | ATP-energy [cytosol] + Water [cytosol] + Putrescine [extracellular] => ADP [cytosol] + Proton [cytosol] + Hydrogenphosphate [cytosol] + Putrescine [cytosol] | several | 3.6.3.31 | unknown gene and HMPREF1347_RS15815 and HMPREF1347_RS15810 and HMPREF1347_RS15820 and unknown gene and HMPREF1347_RS15825 and unknown gene | -
Salicin transport via PEP:Pyr PTS | Phosphoenolpyruvate [cytosol] + Salicin [extracellular] => Pyruvate [cytosol] + Salicin 6-phosphate [cytosol] | several | - | HMPREF1347_RS08035 and (HMPREF1347_RS13910 or HMPREF1347_RS07805) and (HMPREF1347_RS13910 or HMPREF1347_RS07805) and (HMPREF1347_RS13910 or HMPREF1347_RS07805) and unknown gene | -
Spermidine transport via ABC system | ATP-energy [cytosol] + Water [cytosol] + Spermidine [extracellular] => ADP [cytosol] + Proton [cytosol] + Hydrogenphosphate [cytosol] + Spermidine [cytosol] | several | 3.6.3.31 | HMPREF1347_RS15810 and HMPREF1347_RS15815 and unknown gene and HMPREF1347_RS15820 and unknown genes and HMPREF1347_RS15825 | -
Sucrose transport via PEP:Pyr PTS | Phosphoenolpyruvate [cytosol] + Sucrose [extracellular] => Pyruvate [cytosol] + Sucrose 6-phosphate [cytosol] | several | - | (HMPREF1347_RS07650 or HMPREF1347_RS10315) and HMPREF1347_RS08035 and unknown gene and (HMPREF1347_RS10315 or HMPREF1347_RS07650) | -
Trehalose transport via PEP:Pyr PTS | Phosphoenolpyruvate [cytosol] + Trehalose [extracellular] => Pyruvate [cytosol] + Alpha,alpha-Trehalose 6-phosphate [cytosol] | several | 2.7.1.69 | unknown gene and HMPREF1347_RS11895 and HMPREF1347_RS11895 and HMPREF1347_RS08035 | -
L-arabinose transport via ABC system | L-arabinose [extracellular] + ATP-energy [cytosol] + Water [cytosol] => ADP [cytosol] + L-arabinose [cytosol] + Proton [cytosol] + Hydrogenphosphate [cytosol] | several | 3.6.3.17 | (HMPREF1347_RS15560 and HMPREF1347_RS15555 and HMPREF1347_RS15565) or HMPREF1347_RS04885 or HMPREF1347_RS03825 or HMPREF1347_RS03820 or HMPREF1347_RS03815 | -
D-glucose transport via ABC system | ATP-energy [cytosol] + D-glucose [extracellular] + Water [cytosol] => ADP [cytosol] + D-glucose [cytosol] + Proton [cytosol] + Hydrogenphosphate [cytosol] | several | 3.6.3.17 | (HMPREF1347_RS15555 and HMPREF1347_RS15565 and HMPREF1347_RS15560) or HMPREF1347_RS04885 | -
L-glutamine transport via ABC system | ATP-energy [cytosol] + L-glutamine [extracellular] + Water [cytosol] => ADP [cytosol] + L-glutamine [cytosol] + Proton [cytosol] + Hydrogenphosphate [cytosol] | several | 3.6.3.21 | unknown gene and HMPREF1347_RS11670 and unknown gene | -
Maltohexaose transport via ABC system | ATP-energy [cytosol] + Water [cytosol] + Maltohexaose [extracellular] => ADP [cytosol] + Proton [cytosol] + Maltohexaose [cytosol] + Hydrogenphosphate [cytosol] | several | - | HMPREF1347_RS10000 or (HMPREF1347_RS10005 or HMPREF1347_RS06875) or HMPREF1347_RS09995 | -
Maltotriose transport via ABC system | ATP-energy [cytosol] + Water [cytosol] + Maltotriose [extracellular] => ADP [cytosol] + Proton [cytosol] + Maltotriose [cytosol] + Hydrogenphosphate [cytosol] | several | 3.6.3 | HMPREF1347_RS10000 and (HMPREF1347_RS10005 or HMPREF1347_RS06875) and HMPREF1347_RS09995 and unknown gene | -
Maltose transport via ABC system | ATP-energy [cytosol] + Water [cytosol] + Maltose [extracellular] => ADP [cytosol] + Proton [cytosol] + Maltose [cytosol] + Hydrogenphosphate [cytosol] | several | 3.6.3.19 | (HMPREF1347_RS15560 and HMPREF1347_RS15555 and HMPREF1347_RS15565) or HMPREF1347_RS04885 or (unknown gene and HMPREF1347_RS06930 and unknown gene) or (HMPREF1347_RS10000 and (HMPREF1347_RS10005 or HMPREF1347_RS06875) and HMPREF1347_RS09995) | -
Manganese transport in via proton symport | Proton [extracellular] + Mn2+ [extracellular] => Proton [cytosol] + Mn2+ [cytosol] | several | - | HMPREF1347_RS13935 | -
Phosphate transport via ABC system | ATP-energy [cytosol] + Water [cytosol] + Hydrogenphosphate [extracellular] => ADP [cytosol] + Proton [cytosol] + 2 Hydrogenphosphate [cytosol] | several | 3.6.3.27 | (HMPREF1347_RS11120 or HMPREF1347_RS14045) and HMPREF1347_RS14035 and HMPREF1347_RS14040 and (HMPREF1347_RS14030 or HMPREF1347_RS14025) | -
Thiamine transport via ABC system | ATP-energy [cytosol] + Water [cytosol] + Thiamin [extracellular] => ADP [cytosol] + Proton [cytosol] + Hydrogenphosphate [cytosol] + Thiamin [cytosol] | several | - | 1134805.3.280_25.peg or 1134805.3.281_23.peg or 1134805.3.282_24.peg | -
L-tryptophan reversible transport via proton symport | Proton [extracellular] + L-tryptophan [extracellular] <=> Proton [cytosol] + L-tryptophan [cytosol] | several | - | - | -
Lactose transport via ABC system (import) | ATP-energy [cytosol] + Water [cytosol] + Lactose [extracellular] => ADP [cytosol] + Proton [cytosol] + Lactose [cytosol] + Hydrogenphosphate [cytosol] | several | - | unknown genes and HMPREF1347_RS06930 | -
Glycine betaine transport via ABC system | ATP-energy [cytosol] + Glycine betaine [extracellular] + Water [cytosol] => ADP [cytosol] + Glycine betaine [cytosol] + Proton [cytosol] + Hydrogenphosphate [cytosol] | several | - | (HMPREF1347_RS06290 and HMPREF1347_RS06285 and HMPREF1347_RS06290) or HMPREF1347_RS04985 or HMPREF1347_RS04990 or HMPREF1347_RS06285 | -
L-proline transport via ABC system | ATP-energy [cytosol] + Water [cytosol] + L-proline [extracellular] => ADP [cytosol] + Proton [cytosol] + Hydrogenphosphate [cytosol] + L-proline [cytosol] | several | - | HMPREF1347_RS04985 or HMPREF1347_RS04990 | -
Cadmium transport out via ABC system | ATP-energy [cytosol] + Cadmium [cytosol] + Water [cytosol] => ADP [cytosol] + Cadmium [extracellular] + Proton [cytosol] + Hydrogenphosphate [cytosol] | several | 3.6.3.3, 3.6.3.46 | HMPREF1347_RS03670 or HMPREF1347_RS08175 or HMPREF1347_RS05785 or HMPREF1347_RS09365 or HMPREF1347_RS10790 or HMPREF1347_RS13605 or HMPREF1347_RS09360 or HMPREF1347_RS05795 | -
Cobalt transport in/out via permease (no H+) | Co2+ [cytosol] <=> Co2+ [extracellular] | several | - | HMPREF1347_RS12565 | -
Iron (II) transport via ABC system | ATP-energy [cytosol] + Fe2+ [extracellular] + Water [cytosol] => ADP [cytosol] + Fe2+ [cytosol] + Proton [cytosol] + Hydrogenphosphate [cytosol] | several | - | HMPREF1347_RS06270 or WP_002319009.1 | -
Iron (III) transport via ABC system | ATP-energy [cytosol] + Fe3+ [extracellular] + Water [cytosol] => ADP [cytosol] + Fe3+ [cytosol] + Proton [cytosol] + Hydrogenphosphate [cytosol] | several | 3.6.3.30 | - | -
Glycyl-L-tyrosine transport via ABC system | ATP-energy [cytosol] + Glycyl-L-tyrosine [extracellular] + Water [cytosol] => ADP [cytosol] + Glycyl-L-tyrosine [cytosol] + Proton [cytosol] + Hydrogenphosphate [cytosol] | several | - | (HMPREF1347_RS10390 or HMPREF1347_RS04930 or HMPREF1347_RS10260 or HMPREF1347_RS10710) or (HMPREF1347_RS04940 or HMPREF1347_RS10250 or HMPREF1347_RS10720) or (HMPREF1347_RS10715 or HMPREF1347_RS10265 or HMPREF1347_RS04935) or (HMPREF1347_RS10730 or HMPREF1347_RS10245 or HMPREF1347_RS10370 or HMPREF1347_RS04955) | -
L-isoleucine reversible transport via proton symport | Proton [extracellular] + L-isoleucine [extracellular] <=> Proton [cytosol] + L-isoleucine [cytosol] | several | - | HMPREF1347_RS13855 or HMPREF1347_RS11935 | -
L-leucine reversible transport via proton symport | Proton [extracellular] + L-leucine [extracellular] <=> Proton [cytosol] + L-leucine [cytosol] | several | - | HMPREF1347_RS11935 or HMPREF1347_RS13855 | -
D-methionine transport via ABC system | ATP-energy [cytosol] + Water [cytosol] + D-Methionine [extracellular] => ADP [cytosol] + Proton [cytosol] + D-Methionine [cytosol] + Hydrogenphosphate [cytosol] | several | - | (E6A31_RS02460 or WP_016853421.1 or E6A31_RS02755 or HMPREF1347_RS04610 or HMPREF1347_RS07710 or HMPREF1347_RS10365) and unknown gene and (HMPREF1347_RS07715 or HMPREF1347_RS04605) | -
L-methionine S-oxide transport via ABC system | ATP-energy [cytosol] + Water [cytosol] + L-Methionine Sulfoxide [extracellular] => ADP [cytosol] + Proton [cytosol] + L-Methionine Sulfoxide [cytosol] + Hydrogenphosphate [cytosol] | several | - | (E6A31_RS02755 or HMPREF1347_RS04610 or E6A31_RS02460 or WP_016853421.1 or HMPREF1347_RS07710 or HMPREF1347_RS10365) and (HMPREF1347_RS04605 or HMPREF1347_RS07715) and unknown gene | -
L-methionine R-oxide transport via ABC system | ATP-energy [cytosol] + Water [cytosol] + L-methionine-R-sulfoxide [extracellular] => ADP [cytosol] + Proton [cytosol] + L-methionine-R-sulfoxide [cytosol] + Hydrogenphosphate [cytosol] | several | - | (HMPREF1347_RS07715 or HMPREF1347_RS04605) and unknown gene and (HMPREF1347_RS04610 or E6A31_RS02755 or WP_016853421.1 or E6A31_RS02460 or HMPREF1347_RS07710 or HMPREF1347_RS10365) | -
L-methionine transport via ABC system | ATP-energy [cytosol] + Water [cytosol] + L-methionine [extracellular] => ADP [cytosol] + Proton [cytosol] + L-methionine [cytosol] + Hydrogenphosphate [cytosol] | several | - | 1134805.3.1056_23.peg or 1134805.3.1420_25.peg or 1134805.3.202_23.peg or 1134805.3.203_24.peg or 1134805.3.204_25.peg or 1134805.3.859_25.peg or 1134805.3.860_24.peg or 1134805.3.861_23.peg | -
Manganese transport via ABC system | ATP-energy [cytosol] + Water [cytosol] + Mn2+ [extracellular] => ADP [cytosol] + Proton [cytosol] + Mn2+ [cytosol] + Hydrogenphosphate [cytosol] | several | 3.6.3.35 | unknown gene and HMPREF1347_RS15720 and HMPREF1347_RS15710 and HMPREF1347_RS15715 | -
L-serine reversible transport via proton symport | Proton [extracellular] + L-serine [extracellular] <=> Proton [cytosol] + L-serine [cytosol] | several | - | HMPREF1347_RS11945 or HMPREF1347_RS07065 | -
Sulfate transport in via proton symport | Proton [extracellular] + Sulfate [extracellular] <=> Proton [cytosol] + Sulfate [cytosol] | several | - | HMPREF1347_RS04335 | -
L-valine reversible transport via proton symport | Proton [extracellular] + L-valine [extracellular] <=> Proton [cytosol] + L-valine [cytosol] | several | - | HMPREF1347_RS11935 or HMPREF1347_RS13855 | -
L-threonine reversible transport via proton symport | Proton [extracellular] + L-threonine [extracellular] <=> Proton [cytosol] + L-threonine [cytosol] | several | - | - | -
L-tyrosine reversible transport via proton symport | Proton [extracellular] + L-tyrosine [extracellular] <=> Proton [cytosol] + L-tyrosine [cytosol] | several | - | 1134805.3.1216.peg or 1134805.3.723.peg | -
Adenosylcobalamin transport via ABC system | Adenosylcobalamin [extracellular] + ATP-energy [cytosol] + Water [cytosol] => Adenosylcobalamin [cytosol] + ADP [cytosol] + Proton [cytosol] + Hydrogenphosphate [cytosol] | several | - | 1134805.3.1358_58.peg | -
Ferrichrome transport via ABC module | ATP-energy [cytosol] + Ferrichrome [extracellular] + Water [cytosol] => ADP [cytosol] + Ferrichrome [cytosol] + Proton [cytosol] + Hydrogenphosphate [cytosol] | several | - | HMPREF1347_RS0103300 and HMPREF1347_RS10205 and HMPREF1347_RS10200 | -
D-galactose transport via ABC system | ATP-energy [cytosol] + D-Galactose [extracellular] + Water [cytosol] => ADP [cytosol] + D-Galactose [cytosol] + Proton [cytosol] + Hydrogenphosphate [cytosol] | several | 3.6.3.17 | - | -
D-ribose transport via ABC system | ATP-energy [cytosol] + Water [cytosol] + D-ribose [extracellular] => ADP [cytosol] + Proton [cytosol] + Hydrogenphosphate [cytosol] + D-ribose [cytosol] | several | 3.6.3.17 | unknown genes and HMPREF1347_RS07505 | -
Choline transport via ABC system | ATP-energy [cytosol] + Choline [extracellular] + Water [cytosol] => ADP [cytosol] + Choline [cytosol] + Proton [cytosol] + Hydrogenphosphate [cytosol] | several | - | HMPREF1347_RS12130 and HMPREF1347_RS12135 and HMPREF1347_RS12145 and HMPREF1347_RS12140 | -
L-carnitine transport via ABC system | ATP-energy [cytosol] + L-Carnitine [extracellular] + Water [cytosol] => ADP [cytosol] + L-Carnitine [cytosol] + Proton [cytosol] + Hydrogenphosphate [cytosol] | several | - | HMPREF1347_RS12145 and HMPREF1347_RS12130 and HMPREF1347_RS12135 and HMPREF1347_RS12140 | -
R acetoin diffusion | (R)-Acetoin [extracellular] <=> (R)-Acetoin [cytosol] | several | - | - | -
Arsenobetaine transport in via ABC system | Arsenobetaine [extracellular] + ATP-energy [cytosol] + Water [cytosol] => ADP [cytosol] + Arsenobetaine [cytosol] + Proton [cytosol] + Hydrogenphosphate [cytosol] | several | - | HMPREF1347_RS06290 and HMPREF1347_RS06290 and HMPREF1347_RS06285 | -
Crotono-betaine ABC transport | ATP-energy [cytosol] + Crotonobetaine [extracellular] + Water [cytosol] => ADP [cytosol] + Crotonobetaine [cytosol] + Proton [cytosol] + Hydrogenphosphate [cytosol] | several | - | HMPREF1347_RS06290 and HMPREF1347_RS06285 and HMPREF1347_RS06290 | -
Gbbtn[c] ABC transport | ATP-energy [cytosol] + 4-(trimethylammonio)butanoate [extracellular] + Water [cytosol] => ADP [cytosol] + 4-(trimethylammonio)butanoate [cytosol] + Proton [cytosol] + Hydrogenphosphate [cytosol] | several | - | HMPREF1347_RS06290 and HMPREF1347_RS06285 and HMPREF1347_RS06290 | -
Folate transport via proton simport | Folate [extracellular] + Proton [extracellular] <=> Folate [cytosol] + Proton [cytosol] | several | - | - | -
Mannose transport via ABC transporter | ATP-energy [cytosol] + Water [cytosol] + D-Mannose [extracellular] => ADP [cytosol] + Proton [cytosol] + D-Mannose [cytosol] + Hydrogenphosphate [cytosol] | several | - | - | -
Gly-Cys ABC transporter | ATP-energy [cytosol] + Gly-Cys [extracellular] + Water [cytosol] => ADP [cytosol] + Gly-Cys [cytosol] + Proton [cytosol] + Hydrogenphosphate [cytosol] | several | - | (HMPREF1347_RS10710 or HMPREF1347_RS04930 or HMPREF1347_RS10390 or HMPREF1347_RS10260) or (HMPREF1347_RS04940 or HMPREF1347_RS10250 or HMPREF1347_RS10720) or (HMPREF1347_RS10715 or HMPREF1347_RS10265 or HMPREF1347_RS04935) or (HMPREF1347_RS10370 or HMPREF1347_RS04955 or HMPREF1347_RS10245 or HMPREF1347_RS10730) | -
Uracil transport in via proton symport | Proton [extracellular] + Uracil [extracellular] => Proton [cytosol] + Uracil [cytosol] | several | - | HMPREF1347_RS11360 | -
Xanthine transport in via proton symport | Proton [extracellular] + Xanthine [extracellular] => Proton [cytosol] + Xanthine [cytosol] | several | - | 1134805.3.63.peg | -
Y+Lat2 Utilized Transport | L-arginine [extracellular] + L-Ornithine [cytosol] <=> L-arginine [cytosol] + L-Ornithine [extracellular] | several | - | 1134805.3.2465.peg or 1134805.3.373.peg or 1134805.3.844.peg | -
Adenosine Transport Cnt3 | Adenosine [extracellular] + Proton [extracellular] <=> Adenosine [cytosol] + Proton [cytosol] | several | - | - | -
Copper transport via ABC system | ATP-energy [cytosol] + Cu2+ [extracellular] + Water [cytosol] => ADP [cytosol] + Cu2+ [cytosol] + Proton [cytosol] + Hydrogenphosphate [cytosol] | several | 3.6.3.4 | HMPREF1347_RS09360 or HMPREF1347_RS05795 or HMPREF1347_RS10790 or HMPREF1347_RS13605 or HMPREF1347_RS10355 or HMPREF1347_RS08175 or HMPREF1347_RS09365 or HMPREF1347_RS05785 or HMPREF1347_RS03670 or WP_002376511.1 | -
Copper export via ATPase | ATP-energy [cytosol] + Cu2+ [cytosol] + Water [cytosol] => ADP [cytosol] + Cu2+ [extracellular] + Proton [cytosol] + Hydrogenphosphate [cytosol] | several | 3.6.3, 3.6.3.4 | HMPREF1347_RS09365 or HMPREF1347_RS05785 or HMPREF1347_RS08175 or HMPREF1347_RS10355 or WP_002376511.1 or HMPREF1347_RS03670 or HMPREF1347_RS05795 or HMPREF1347_RS09360 or HMPREF1347_RS13605 or HMPREF1347_RS10790 | -
Magnesium transport via ABC system | ATP-energy [cytosol] + Water [cytosol] + Magnesium (Mg2+) [extracellular] => ADP [cytosol] + Proton [cytosol] + Magnesium (Mg2+) [cytosol] + Hydrogenphosphate [cytosol] | several | 3.6.3.2 | - | -
Magnesium transport in/out via permease (no H+) | Magnesium (Mg2+) [cytosol] <=> Magnesium (Mg2+) [extracellular] | several | - | (WP_002310921.1 or mgtE or WP_002294163.1 or WP_002318987.1) or HMPREF1347_RS12565 | -
Zinc transport via ABC system | ATP-energy [cytosol] + Water [cytosol] + Zinc [extracellular] => ADP [cytosol] + Proton [cytosol] + Hydrogenphosphate [cytosol] + Zinc [cytosol] | several | 3.6.3.5 | HMPREF1347_RS14650 and HMPREF1347_RS14640 and HMPREF1347_RS14645 | -
Zinc (II) Ion Transport (Antiport) | Proton [extracellular] + Potassium [extracellular] + Zinc [cytosol] <=> Proton [cytosol] + Potassium [cytosol] + Zinc [extracellular] | several | - | HMPREF1347_RS07940 or HMPREF1347_RS10800 | -

Genes: HMPREF1347_RS11945, HMPREF1347_RS07065, HMPREF1347_RS08035, HMPREF1347_RS14845, HMPREF1347_RS13910, HMPREF1347_RS07805, HMPREF1347_RS13330, HMPREF1347_RS04525, HMPREF1347_RS04530, HMPREF1347_RS15110, HMPREF1347_RS15105, HMPREF1347_RS15100, HMPREF1347_RS13015, HMPREF1347_RS09400, HMPREF1347_RS12495, HMPREF1347_RS04835, HMPREF1347_RS04840, HMPREF1347_RS12490, HMPREF1347_RS12485, HMPREF1347_RS04845, HMPREF1347_RS12480, HMPREF1347_RS04850, HMPREF1347_RS07130, HMPREF1347_RS05240, HMPREF1347_RS12350, HMPREF1347_RS05260, HMPREF1347_RS05255, HMPREF1347_RS05230, HMPREF1347_RS15815, HMPREF1347_RS15810, HMPREF1347_RS15820, HMPREF1347_RS15825, HMPREF1347_RS07650, HMPREF1347_RS10315, HMPREF1347_RS11895, HMPREF1347_RS15560, HMPREF1347_RS15555, HMPREF1347_RS15565, HMPREF1347_RS04885, HMPREF1347_RS03825, HMPREF1347_RS03820, HMPREF1347_RS03815, HMPREF1347_RS11670, HMPREF1347_RS10000, HMPREF1347_RS10005, HMPREF1347_RS06875, HMPREF1347_RS09995, HMPREF1347_RS06930, HMPREF1347_RS13935, HMPREF1347_RS11120, HMPREF1347_RS14045, HMPREF1347_RS14035, HMPREF1347_RS14040, HMPREF1347_RS14030, HMPREF1347_RS14025, 1134805.3.280_25.peg, 1134805.3.281_23.peg, 1134805.3.282_24.peg, HMPREF1347_RS06290, HMPREF1347_RS06285, HMPREF1347_RS04985, HMPREF1347_RS04990, HMPREF1347_RS03670, HMPREF1347_RS08175, HMPREF1347_RS05785, HMPREF1347_RS09365, HMPREF1347_RS10790, HMPREF1347_RS13605, HMPREF1347_RS09360, HMPREF1347_RS05795, HMPREF1347_RS12565, HMPREF1347_RS10355, WP_002376511.1, HMPREF1347_RS06270, WP_002319009.1, HMPREF1347_RS10390, HMPREF1347_RS04930, HMPREF1347_RS10260, HMPREF1347_RS10710, HMPREF1347_RS04940, HMPREF1347_RS10250, HMPREF1347_RS10720, HMPREF1347_RS10715, HMPREF1347_RS10265, HMPREF1347_RS04935, HMPREF1347_RS10730, HMPREF1347_RS10245, HMPREF1347_RS10370, HMPREF1347_RS04955, HMPREF1347_RS13855, HMPREF1347_RS11935, E6A31_RS02460, WP_016853421.1, E6A31_RS02755, HMPREF1347_RS04610, HMPREF1347_RS07710, HMPREF1347_RS10365, HMPREF1347_RS07715, HMPREF1347_RS04605, 1134805.3.1056_23.peg, 1134805.3.1420_25.peg, 1134805.3.202_23.peg, 1134805.3.203_24.peg, 1134805.3.204_25.peg, 1134805.3.859_25.peg, 1134805.3.860_24.peg, 1134805.3.861_23.peg, WP_002310921.1, mgtE, WP_002294163.1, WP_002318987.1, HMPREF1347_RS15720, HMPREF1347_RS15710, HMPREF1347_RS15715, HMPREF1347_RS04335, HMPREF1347_RS14650, HMPREF1347_RS14640, HMPREF1347_RS14645, 1134805.3.1216.peg, 1134805.3.723.peg, 1134805.3.1358_58.peg, HMPREF1347_RS0103300, HMPREF1347_RS10205, HMPREF1347_RS10200, HMPREF1347_RS07505, HMPREF1347_RS12130, HMPREF1347_RS12135, HMPREF1347_RS12145, HMPREF1347_RS12140, HMPREF1347_RS07940, HMPREF1347_RS10800, HMPREF1347_RS11360, 1134805.3.63.peg, 1134805.3.2465.peg, 1134805.3.373.peg, 1134805.3.844.peg